Diaphorobacter-nitroreducens (paromita98/RECONSTRUCTION-OF-GENOME-SCALE-METABOLIC-MODEL): phosphatidate metabolism, as a signaling molecule
Organism: Diaphorobacter nitroreducens
3 reactions and 2 genes.

- H2O + Lecithin <=> Choline + 1,2-diacyl-sn-glycerol 3-phosphate in the cytosol. Phosphatidylcholine phosphatidohydrolase (EC 3.1.4.4), encoded by NZ_CP016278_1_2057631_2059193 or NZ_CP016278_1_3895078_3893528.
- H2O + H+ + Phosphatidylethanolamine => Aminoethanol + 1,2-diacyl-sn-glycerol 3-phosphate in the cytosol. Phosphatidylethanolamine phosphatidohydrolase (EC 3.1.4.4), encoded by NZ_CP016278_1_2057631_2059193 or NZ_CP016278_1_3895078_3893528.
- H2O + H+ + Plasmenylethanolamine => Aminoethanol + 2-Acyl-1-(1-alkenyl)-sn-glycero-3-phosphate in the cytosol. rxn07262 (EC 3.1.4.4), encoded by NZ_CP016278_1_2057631_2059193 or NZ_CP016278_1_3895078_3893528.